iMM904 (cselig/COBRApy_tools): Porphyrin and Chlorophyll Metabolism
Organism: Saccharomyces cerevisiae S288C
13 reactions and 14 genes.

1. 5 aminolevulinate synthase (ALASm), EC 2.3.1.37
   Glycine + H + Succinyl CoA -> 5 Amino 4 oxopentanoate + CO2 + CoA  (mitochondria)
   Genes: HEM1 [YDR232W]

2. porphobilinogen synthase (PPBNGS), EC 4.2.1.24
   2 5 Amino 4 oxopentanoate -> H + 2 H2O + Porphobilinogen  (cytosol)
   Genes: HEM2 [YGL040C]

3. hydroxymethylbilane synthase (HMBS), EC 4.3.1.8
   H2O + 4 Porphobilinogen -> Hydroxymethylbilane + 4 Ammonium  (cytosol)
   Genes: HEM3 [YDL205C]

4. uroporphyrinogen III synthase (UPP3S), EC 4.2.1.75
   Hydroxymethylbilane -> H2O + Uroporphyrinogen III  (cytosol)
   Genes: HEM4 [YOR278W]

5. uroporphyrinogen methyltransferase (UPP3MT), EC 2.1.1.107
   2 S Adenosyl L methionine + Uroporphyrinogen III -> 2 S Adenosyl L homocysteine + dihydrosirohydrochlorin + H  (cytosol)
   Genes: MET1 [YKR069W]

6. sirohydrochlorin dehydrogenase (SHCHD)
   dihydrosirohydrochlorin + NADP+ -> H + Nicotinamide adenine dinucleotide phosphate reduced + sirohydrochlorin  (cytosol)
   Genes: MET8 [YBR213W]

7. sirohydrochlorin ferrochetalase (SHCHF), EC 4.99.1.4
   Fe2 + sirohydrochlorin -> 3 H + Siroheme  (cytosol)
   Genes: MET8 [YBR213W]

8. uroporphyrinogen decarboxylase uroporphyrinogen III (UPPDC1), EC 4.1.1.37
   4 H + Uroporphyrinogen III -> 4 CO2 + Coproporphyrinogen III  (cytosol)
   Genes: HEM12 [YDR047W]

9. coproporphyrinogen oxidase O2 required (CPPPGO), EC 1.3.3.3
   Coproporphyrinogen III + 2 H + O2 -> 2 CO2 + 2 H2O + Protoporphyrinogen IX  (cytosol)
   Genes: HEM13 [YDR044W]

10. protoporphyrinogen oxidase mitochondrial (PPPGOm), EC 1.3.3.4
   3 O2 + 2 Protoporphyrinogen IX -> 6 H2O + 2 Protoporphyrin  (mitochondria)
   Genes: HEM14 [YER014W]

11. Ferrochelatase mitochondrial (FCLTm), EC 4.99.1.1
   Fe2 + Protoporphyrin -> 2 H + Protoheme  (mitochondria)
   Genes: HEM15 [YOR176W]

12. Heme O synthase mitochondrial (HEMEOSm), EC 2.5.1.-
   Farnesyl diphosphate + H2O + Protoheme -> Heme O + Diphosphate  (mitochondria)
   Genes: COX10 [YPL172C]

13. Heme O monooxygenase mitochondrial (HEMEOMOm)
   Heme O + Nicotinamide adenine dinucleotide reduced + O2 -> H2O + Heme A + NAD+  (mitochondria)
   Genes: ARH1 [YDR376W] and COX15 [YER141W] and YAH1 [YPL252C]